Gut microbiome atlas model msp_0062: Selenocompound metabolism
Organism: Odoribacter splanchnicus (metagenomic species pangenome msp_0062)
6 reactions.
The model file names no subsystems; reactions are grouped by the subsystem or pathway that their identifiers have in BiGG, VMH, KEGG or MetaCyc, so a group may be only a fragment of its pathway.

1. Selenomethionine methanethiol-lyase (deaminating) (rxn03263), EC 4.4.1.11
   H2O + Selenomethionine <=> NH3 + 2-Oxobutyrate + Methaneselenol  (cytosol)

2. ATP:sulfate adenylyltransferase (rxn03373), EC 2.7.7.4
   ATP + Selenate <=> PPi + Adenylylselenate  (cytosol)

3. O-Succinyl-L-homoserine succinate-lyase (adding cysteine) (rxn03383), EC 2.5.1.48
   Selenocysteine + O-Succinylhomoserine <=> Succinate + H+ + Selenocystathionine  (cytosol)

4. Selenocystathionine L-homocysteine-lyase (deaminating) (rxn03379), EC 4.4.1.8
   H2O + Selenocystathionine => NH3 + Pyruvate + Selenohomocysteine  (cytosol)

5. O-Phosphorylhomoserine succinate-lyase (adding cysteine) (rxn06820), EC 2.5.1.48
   Selenocysteine + O-Phosphorylhomoserine <=> Phosphate + H+ + Selenocystathionine  (cytosol)

6. Hydrogen selenide:NADP+ oxidoreductase (rxn11571), EC 1.8.1.-
   3 NADPH + 3 H+ + Selenite => 3 H2O + 3 NADP + Selenide  (cytosol)